Peptidoglycan biosynthesis in Lactiplantibacillus plantarum
Subsystem of Lactobacillus plantarum strain LP2 (Tjmoutinho/Lactobacillus), a genome-scale metabolic model of Lactiplantibacillus plantarum. It holds 7 reactions and 5 genes.
The model file names no subsystems; reactions are grouped by the subsystem or pathway that their identifiers have in BiGG, VMH, KEGG or MetaCyc, so a group may be only a fragment of its pathway.

1. UDP-N-acetylmuramoyl-L-alanyl-D-glutamate:L-lysine gamma-ligase (ADP-forming), EC 6.3.2.7
   ATP + L-Lysine + UDP-N-acetylmuramoyl-L-alanyl-D-glutamate <=> ADP + Phosphate + H+ + UDP-N-acetylmuramoyl-L-alanyl-D-glutamyl-L-lysine  (cytosol)
   Genes: 1590_._467_._peg_._1293

2. Undecaprenyl-diphosphate phosphohydrolase, EC 3.6.1.27
   H2O + Bactoprenyl diphosphate => Phosphate + 2 H+ + Undecaprenylphosphate  (cytosol)
   Genes: 1590_._467_._peg_._2944

3. UDPMurAc(oyl-L-Ala-D-gamma-Glu-L-Lys-D-Ala-D-Ala):undecaprenyl-phosphate phospho-N-acetylmuramoyl-pentapeptide-transferase, EC 2.7.8.13
   Undecaprenylphosphate + UDPMurAc(oyl-L-Ala-D-gamma-Glu-L-Lys-D-Ala-D-Ala) <=> UMP + MurAc(oyl-L-Ala-D-gamma-Glu-L-Lys-D-Ala-D-Ala)-diphospho- undecaprenol  (cytosol)
   Genes: 1590_._467_._peg_._1926

4. UDP-N-acetylmuramoyl-L-alanyl-gamma-D-glutamyl-meso-2,6-diaminopimeloyl-D-alanyl-D-alanine:undecaprenyl-phosphate phospho-N-acetylmuramoyl-pentapeptide-transferase, EC 2.7.8.13
   Undecaprenylphosphate + UDP-N-acetylmuramoyl-L-alanyl-D-glutamyl-6-carboxy-L-lysyl-D-alanyl- D-alanine <=> UMP + Undecaprenyl-diphospho-N-acetylmuramoyl-L-alanyl-D-glutamyl-meso-2-6-diaminopimeloyl-D-alanyl-D-alanine  (cytosol)
   Genes: 1590_._467_._peg_._1926

5. UDP-N-acetyl-D-glucosamine:undecaprenyl-diphospho-N-acetylmuramoyl-L-alanyl-gamma-D-glutamyl-meso-2,6-diaminopimeloyl-D-alanyl-D-alanine 4-beta-N-acetylglucosaminlytransferase, EC 2.4.1.227
   UDP-N-acetylglucosamine + Undecaprenyl-diphospho-N-acetylmuramoyl-L-alanyl-D-glutamyl-meso-2-6-diaminopimeloyl-D-alanyl-D-alanine <=> UDP + Undecaprenyl-diphospho-N-acetylmuramoyl--N-acetylglucosamine-L-ala-D-glu-meso-2-6-diaminopimeloyl-D-ala-D-ala  (cytosol)
   Genes: 1590_._467_._peg_._1924

6. UDP-N-acetyl-D-glucosamine:N-acetyl-alpha-D-muramyl(oyl-L-Ala-gamma-D-Glu-L-Lys-D-Ala-D-Ala)-diphosphoundecaprenol 4-beta-N-acetylglucosaminlytransferase, EC 2.4.1.227
   UDP-N-acetylglucosamine + MurAc(oyl-L-Ala-D-gamma-Glu-L-Lys-D-Ala-D-Ala)-diphospho- undecaprenol <=> UDP + Undecaprenyl-diphospho-N-acetylmuramoyl-(N-acetylglucosamine)-L-alanyl-gamma-D-glutamyl-L-lysyl-D-alanyl-D-alanine  (cytosol)
   Genes: 1590_._467_._peg_._1924

7. Undecaprenyl-diphospho-N-acetylmuramoyl-(N-acetylglucosamine)-L-alanyl-gamma-D-glutamyl-L-lysyl-D-alanyl-D-alanine:ammonia ligase (ADP-forming), EC 6.3.5.-
   ATP + NH3 + Undecaprenyl-diphospho-N-acetylmuramoyl-(N-acetylglucosamine)-L-alanyl-gamma-D-glutamyl-L-lysyl-D-alanyl-D-alanine => ADP + Phosphate + H+ + Undecaprenyl-diphospho-N-acetylmuramoyl-(N-acetylglucosamine)-L-alanyl-D-isoglutaminyl-L-lysyl-D-alanyl-D-alanine  (cytosol)
   Genes: 1590_._467_._peg_._1303